Bifidobacterium angulatum DSM 20098 (cgj-tang/MAMBO_MCMC_run): Glycerophospholipid metabolism
Organism: Bifidobacterium angulatum DSM 20098 = JCM 7096
102 reactions and 7 genes.
The model file names no subsystems; reactions are grouped by the subsystem or pathway that their identifiers have in BiGG, VMH, KEGG or MetaCyc, so a group may be only a fragment of its pathway.

- 1-anteisopentadecanoyl-sn-glycerol 3-phosphate (12-methyl-tetradecanoyl, anteiso-C15) + fa4coa,Anteiso-C15:0 CoA Anteisopentadecanoyl-CoA → CoA + H+ + 1,2-dianteisopentadecanoyl-sn-glycerol 3-phosphate (12-methyl-tetradecanoyl, anteiso-C15) in the cytosol. anteisopentadecanoyl-1-acylglycerol-3-phosphate O-acyltransferase (EC 2.3.1.51), encoded by 0000000.0.peg.1407 or 0000000.0.peg.769.
- CTP + H+ + 1,2-dianteisopentadecanoyl-sn-glycerol 3-phosphate (12-methyl-tetradecanoyl, anteiso-C15) → CDP-1,2-dianteisopentadecanoylglycerol (12-methyl-tetradecanoyl, anteiso-C15) + Diphosphate in the cytosol. anteisopentadecanoyl-phosphatidate cytidylyltransferase (EC 2.7.7.41), encoded by 0000000.0.peg.990.
- CDP-1,2-dianteisopentadecanoylglycerol (12-methyl-tetradecanoyl, anteiso-C15) + Glycerol 3-phosphate → CMP + H+ + Phosphatidylglycerophosphate (12-methyl-tetradecanoyl, anteiso-C15) in the cytosol. anteisopentadecanoyl-CDPdiacylglycerolsn-glycerol-3-phosphate 3-phosphatidyltransferase (EC 2.7.8.5), encoded by 0000000.0.peg.753.
- 1-anteisoheptadecanoyl-sn-glycerol 3-phosphate (14-methyl-hexadecanoyl, anteiso-C17) + fa12coa,Anteiso-C17:0 CoA Anteisoheptadecanoyl-CoA → CoA + 1,2-dianteisoheptadecanoyl-sn-glycerol 3-phosphate (14-methyl-hexadecanoyl, anteiso-C17) in the cytosol. anteisoheptadecanoyl-1-acylglycerol-3-phosphate O-acyltransferase (EC 2.3.1.51), encoded by 0000000.0.peg.1407 or 0000000.0.peg.769.
- CTP + H+ + 1,2-dianteisoheptadecanoyl-sn-glycerol 3-phosphate (14-methyl-hexadecanoyl, anteiso-C17) → CDP-1,2-dianteisoheptadecanoylglycerol (14-methyl-hexadecanoyl, anteiso-C17) + Diphosphate in the cytosol. anteisoheptadecanoyl-phosphatidate cytidylyltransferase (EC 2.7.7.41), encoded by 0000000.0.peg.990.
- CDP-1,2-dianteisoheptadecanoylglycerol (14-methyl-hexadecanoyl, anteiso-C17) + Glycerol 3-phosphate → CMP + H+ + Phosphatidylglycerophosphate (14-methyl-hexadecanoyl, anteiso-C17) in the cytosol. anteisoheptadecanoyl-CDPdiacylglycerolsn-glycerol-3-phosphate 3-phosphatidyltransferase (EC 2.7.8.5), encoded by 0000000.0.peg.753.
- 1-isotetradecanoyl-sn-glycerol 3-phosphate (12-methyl-tridecanoyl, iso-C14) + fa1coa,Iso-C14:0 CoA Isotetradecanoyl-CoA → CoA + H+ + 1,2-diisotetradecanoyl-sn-glycerol 3-phosphate (12-methyl-tridecanoyl, iso-C14) in the cytosol. isotetradecanoyl-1-acylglycerol-3-phosphate O-acyltransferase (EC 2.3.1.51), encoded by 0000000.0.peg.1407 or 0000000.0.peg.769.
- CTP + H+ + 1,2-diisotetradecanoyl-sn-glycerol 3-phosphate (12-methyl-tridecanoyl, iso-C14) → CDP-1,2-diisotetradecanoylglycerol (12-methyl-tridecanoyl, iso-C14) + Diphosphate in the cytosol. isotetradecanoyl-phosphatidate cytidylyltransferase (EC 2.7.7.41), encoded by 0000000.0.peg.990.
- CDP-1,2-diisotetradecanoylglycerol (12-methyl-tridecanoyl, iso-C14) + Glycerol 3-phosphate → CMP + H+ + Phosphatidylglycerophosphate (12-methyltridecanoyl, iso-C14) in the cytosol. isotetradecanoyl-CDPdiacylglycerolsn-glycerol-3-phosphate 3-phosphatidyltransferase (EC 2.7.8.5), encoded by 0000000.0.peg.753.
- 1-isopentadecanoyl-sn-glycerol 3-phosphate (13-methyl-tetradecanoyl, iso-C15) + fa3coa,Iso-C15:0 CoA Isopentadecanoyl-CoA → CoA + H+ + 1,2-diisopentadecanoyl-sn-glycerol 3-phosphate (13-methyl-tetradecanoyl, iso-C15) in the cytosol. isopentadecanoyl-1-acylglycerol-3-phosphate O-acyltransferase (EC 2.3.1.51), encoded by 0000000.0.peg.1407 or 0000000.0.peg.769.
- CTP + H+ + 1,2-diisopentadecanoyl-sn-glycerol 3-phosphate (13-methyl-tetradecanoyl, iso-C15) → CDP-1,2-diisopentadecanoylglycerol (13-methyl-tetradecanoyl, iso-C15) + Diphosphate in the cytosol. isopentadecanoyl-phosphatidate cytidylyltransferase (EC 2.7.7.41), encoded by 0000000.0.peg.990.
- CDP-1,2-diisopentadecanoylglycerol (13-methyl-tetradecanoyl, iso-C15) + Glycerol 3-phosphate → CMP + H+ + Phosphatidylglycerophosphate (13-methyltetradecanoyl, iso-C15) in the cytosol. isopentadecanoyl-CDPdiacylglycerolsn-glycerol-3-phosphate 3-phosphatidyltransferase (EC 2.7.8.5), encoded by 0000000.0.peg.753.
- 1-isohexadecanoyl-sn-glycerol 3-phosphate (14-methyl-pentadecanoyl, iso-C16) + fa6coa,Iso-C16:0 CoA Isohexadecanoyl-CoA → CoA + H+ + 1,2-diisohexadecanoyl-sn-glycerol 3-phosphate (14-methyl-pentadecanoyl, iso-C16) in the cytosol. isohexadecanoyl-1-acylglycerol-3-phosphate O-acyltransferase (EC 2.3.1.51), encoded by 0000000.0.peg.1407 or 0000000.0.peg.769.
- CTP + H+ + 1,2-diisohexadecanoyl-sn-glycerol 3-phosphate (14-methyl-pentadecanoyl, iso-C16) → CDP-1,2-diisohexadecanoylglycerol (14-methyl-pentadecanoyl, iso-C16) + Diphosphate in the cytosol. isohexadecanoyl-phosphatidate cytidylyltransferase (EC 2.7.7.41), encoded by 0000000.0.peg.990.
- CDP-1,2-diisohexadecanoylglycerol (14-methyl-pentadecanoyl, iso-C16) + Glycerol 3-phosphate → CMP + H+ + Phosphatidylglycerophosphate (14-methylpentadecanoyl, iso-C16) in the cytosol. isohexadecanoyl-CDPdiacylglycerolsn-glycerol-3-phosphate 3-phosphatidyltransferase (EC 2.7.8.5), encoded by 0000000.0.peg.753.
- 1-isoheptadecanoyl-sn-glycerol 3-phosphate (15-methyl-hexadecanoyl, iso-C17) + fa11coa, Iso-C17:0 CoA Isoheptadecanoyl-CoA → CoA + 1,2-diisoheptadecanoyl-sn-glycerol 3-phosphate (15-methyl-hexadecanoyl, iso-C17) in the cytosol. isoheptadecanoyl-1-acylglycerol-3-phosphate O-acyltransferase (EC 2.3.1.51), encoded by 0000000.0.peg.1407 or 0000000.0.peg.769.
- CTP + H+ + 1,2-diisoheptadecanoyl-sn-glycerol 3-phosphate (15-methyl-hexadecanoyl, iso-C17) → CDP-1,2-diisoheptadecanoylglycerol (15-methyl-hexadecanoyl, iso-C17) + Diphosphate in the cytosol. isoheptadecanoyl-phosphatidate cytidylyltransferase (EC 2.7.7.41), encoded by 0000000.0.peg.990.
- CDP-1,2-diisoheptadecanoylglycerol (15-methyl-hexadecanoyl, iso-C17) + Glycerol 3-phosphate → CMP + H+ + Phosphatidylglycerophosphate (15-methyl-hexadecanoyl, iso-C17) in the cytosol. isoheptadecanoyl-CDPdiacylglycerolsn-glycerol-3-phosphate 3-phosphatidyltransferase (EC 2.7.8.5), encoded by 0000000.0.peg.753.
- 1-acyl-sn-glycerol 3-phosphate(2-) + Dodecanoyl-ACP (n-C12:0ACP) → acyl carrier protein + 1,2-didodecanoyl-sn-glycerol 3-phosphate in the cytosol. 1-tetradecanoyl-sn-glycerol 3-phosphate O-acyltransferase (n-C12:0) (EC 2.3.1.51), encoded by 0000000.0.peg.1407 or 0000000.0.peg.769.
- CoA + Palmitoyl-ACP (n-C16:0ACP) ⇌ acyl carrier protein + Palmitoyl-CoA (n-C16:0CoA) in the cytosol. hexadecanoyl-ACP[acyl-carrier-protein] transferase (EC 2.3.1.180), no gene assigned.
- CoA + Octadecanoyl-ACP (n-C18:0ACP) ⇌ acyl carrier protein + Stearoyl-CoA (n-C18:0CoA) in the cytosol. stearyl-ACP[acyl-carrier-protein] transferase (EC 2.3.1.180), no gene assigned.
- CoA + Myristoyl-ACP (n-C14:0ACP) ⇌ acyl carrier protein + Tetradecanoyl-CoA (n-C14:0CoA) in the cytosol. tetradecanoyl-ACP[acyl-carrier-protein] transferase (EC 2.3.1.180), no gene assigned.
- 1-tetradecanoyl-sn-glycerol 3-phosphate + Tetradecanoyl-CoA (n-C14:0CoA) → CoA + 1,2-ditetradecanoyl-sn-glycerol 3-phosphate in the cytosol. myristoyl-1-acylglycerol-3-phosphate O-acyltransferase (EC 2.3.1.51), encoded by 0000000.0.peg.1407 or 0000000.0.peg.769.
- CTP + H+ + 1,2-ditetradecanoyl-sn-glycerol 3-phosphate → CDP-1,2-ditetradecanoylglycerol + Diphosphate in the cytosol. CDP-diacylglycerol synthetase (n-C14:0) (EC 2.7.7.41), encoded by 0000000.0.peg.990.
- CDP-1,2-ditetradecanoylglycerol + Glycerol 3-phosphate → CMP + H+ + Phosphatidylglycerophosphate (ditetradecanoyl, n-C14:0) in the cytosol. Phosphatidylglycerol synthase (n-C14:0) (EC 2.7.8.5), encoded by 0000000.0.peg.753.
- CDP-1,2-ditetradecanoylglycerol + L-serine → CMP + H+ + phosphatidylserine (ditetradecanoyl, n-C14:0) in the cytosol. Phosphatidylserine syntase (n-C14:0) (EC 2.7.8.8), no gene assigned.
- H+ + phosphatidylserine (ditetradecanoyl, n-C14:0) → CO2 + phosphatidylethanolamine (ditetradecanoyl, n-C14:0) in the cytosol. Phosphatidylserine decarboxylase (n-C14:0) (EC 4.1.1.65), no gene assigned.
- 1-octadecanoyl-sn-glycerol 3-phosphate + Stearoyl-CoA (n-C18:0CoA) → CoA + 1,2-dioctadecanoyl-sn-glycerol 3-phosphate in the cytosol. stearoyl-1-acylglycerol-3-phosphate O-acyltransferase (EC 2.3.1.51), encoded by 0000000.0.peg.1407 or 0000000.0.peg.769.
- CTP + H+ + 1,2-dioctadecanoyl-sn-glycerol 3-phosphate → CDP-1,2-dioctadecanoylglycerol + Diphosphate in the cytosol. CDP-diacylglycerol synthetase (n-C18:0) (EC 2.7.7.41), encoded by 0000000.0.peg.990.
- CDP-1,2-dioctadecanoylglycerol + Glycerol 3-phosphate → CMP + H+ + Phosphatidylglycerophosphate (dioctadecanoyl, n-C18:0) in the cytosol. Phosphatidylglycerol synthase (n-C18:0) (EC 2.7.8.5), encoded by 0000000.0.peg.753.
- H2O + Phosphatidylglycerophosphate (dioctadecanoyl, n-C18:0) → Phosphatidylglycerol (dioctadecanoyl, n-C18:0) + phosphate in the cytosol. phosphatidylglycerol phosphate phosphatase (n-C18:0) (EC 3.1.3.27), no gene assigned.
- CDP-1,2-dioctadecanoylglycerol + L-serine → CMP + H+ + phosphatidylserine (dioctadecanoyl, n-C18:0) in the cytosol. Phosphatidylserine syntase (n-C18:0) (EC 2.7.8.8), no gene assigned.
- H+ + phosphatidylserine (dioctadecanoyl, n-C18:0) → CO2 + phosphatidylethanolamine (dioctadecanoyl, n-C18:0) in the cytosol. Phosphatidylserine decarboxylase (n-C18:0) (EC 4.1.1.65), no gene assigned.
- 1-hexadecanoyl-sn-glycerol 3-phosphate + Palmitoyl-CoA (n-C16:0CoA) → CoA + 1,2-dihexadecanoyl-sn-glycerol 3-phosphate in the cytosol. palmitoyl-1-acylglycerol-3-phosphate O-acyltransferase (EC 2.3.1.51), encoded by 0000000.0.peg.1407 or 0000000.0.peg.769.
- CTP + H+ + 1,2-dihexadecanoyl-sn-glycerol 3-phosphate → CDP-1,2-dihexadecanoylglycerol + Diphosphate in the cytosol. CDP-diacylglycerol synthetase (n-C16:0) (EC 2.7.7.41), encoded by 0000000.0.peg.990.
- CDP-1,2-dihexadecanoylglycerol + Glycerol 3-phosphate → CMP + H+ + Phosphatidylglycerophosphate (dihexadecanoyl, n-C16:0) in the cytosol. Phosphatidylglycerol synthase (n-C16:0) (EC 2.7.8.5), encoded by 0000000.0.peg.753.
- CDP-1,2-dihexadecanoylglycerol + L-serine → CMP + H+ + phosphatidylserine (dihexadecanoyl, n-C16:0) in the cytosol. Phosphatidylserine syntase (n-C16:0) (EC 2.7.8.8), no gene assigned.
- H+ + phosphatidylserine (dihexadecanoyl, n-C16:0) → CO2 + phosphatidylethanolamine (dihexadecanoyl, n-C16:0) in the cytosol. Phosphatidylserine decarboxylase (n-C16:0) (EC 4.1.1.65), no gene assigned.
- CTP + H+ + 1,2-didodecanoyl-sn-glycerol 3-phosphate → CDP-1,2-didodecanoylglycerol + Diphosphate in the cytosol. CDP-diacylglycerol synthetase (n-C12:0) (EC 2.7.7.41), encoded by 0000000.0.peg.990.
- CDP-1,2-didodecanoylglycerol + Glycerol 3-phosphate → CMP + H+ + Phosphatidylglycerophosphate (didodecanoyl, n-C12:0) in the cytosol. Phosphatidylglycerol synthase (n-C12:0) (EC 2.7.8.5), encoded by 0000000.0.peg.753.
- CDP-1,2-didodecanoylglycerol + L-serine → CMP + H+ + phosphatidylserine (didodecanoyl, n-C12:0) in the cytosol. Phosphatidylserine syntase (n-C12:0) (EC 2.7.8.8), no gene assigned.
- H+ + phosphatidylserine (didodecanoyl, n-C12:0) → CO2 + phosphatidylethanolamine (didodecanoyl, n-C12:0) in the cytosol. Phosphatidylserine decarboxylase (n-C12:0) (EC 4.1.1.65), no gene assigned.
- 1-tetradec-7-enoyl-sn-glycerol 3-phosphate + cis-tetradec-7-enoyl-[acyl-carrier protein] (n-C14:1) → acyl carrier protein + 1,2-ditetradec-7-enoyl-sn-glycerol 3-phosphate in the cytosol. 1-tetradec-7-enoyl-sn-glycerol 3-phosphate O-acyltransferase (n-C14:1) (EC 2.3.1.51), encoded by 0000000.0.peg.1407 or 0000000.0.peg.769.
- CTP + H+ + 1,2-ditetradec-7-enoyl-sn-glycerol 3-phosphate → CDP-1,2-ditetradec-7-enoylglycerol + Diphosphate in the cytosol. CDP-diacylglycerol synthetase (n-C14:1) (EC 2.7.7.41), encoded by 0000000.0.peg.990.
- CDP-1,2-ditetradec-7-enoylglycerol + Glycerol 3-phosphate → CMP + H+ + Phosphatidylglycerophosphate (ditetradec-7-enoyl, n-C14:1) in the cytosol. Phosphatidylglycerol synthase (n-C14:1) (EC 2.7.8.5), encoded by 0000000.0.peg.753.
- 1-hexadecanoyl-sn-glycerol 3-phosphate + Palmitoyl-ACP (n-C16:0ACP) → acyl carrier protein + 1,2-dihexadecanoyl-sn-glycerol 3-phosphate in the cytosol. 1-hexadecanoyl-sn-glycerol 3-phosphate O-acyltransferase (n-C16:0) (EC 2.3.1.51), encoded by 0000000.0.peg.1407 or 0000000.0.peg.769.
- 1-hexadec-9-enoyl-sn-glycerol 3-phosphate + cis-hexadec-9-enoyl-[acyl-carrier protein] (n-C16:1) → acyl carrier protein + 1,2-dihexadec-9-enoyl-sn-glycerol 3-phosphate in the cytosol. 1-hexadec-7-enoyl-sn-glycerol 3-phosphate O-acyltransferase (n-C16:1) (EC 2.3.1.51), encoded by 0000000.0.peg.1407 or 0000000.0.peg.769.
- CTP + H+ + 1,2-dihexadec-9-enoyl-sn-glycerol 3-phosphate → CDP-1,2-dihexadec-9-enoylglycerol + Diphosphate in the cytosol. CDP-diacylglycerol synthetase (n-C16:1) (EC 2.7.7.41), encoded by 0000000.0.peg.990.
- CDP-1,2-dihexadec-9-enoylglycerol + Glycerol 3-phosphate → CMP + H+ + Phosphatidylglycerophosphate (dihexadec-9-enoyl, n-C16:1) in the cytosol. Phosphatidylglycerol synthase (n-C16:1) (EC 2.7.8.5), encoded by 0000000.0.peg.753.
- 1-octadec-11-enoyl-sn-glycerol 3-phosphate + cis-octadec-11-enoyl-[acyl-carrier protein] (n-C18:1) → acyl carrier protein + 1,2-dioctadec-11-enoyl-sn-glycerol 3-phosphate in the cytosol. 1-octadec-7-enoyl-sn-glycerol 3-phosphate O-acyltransferase (n-C18:1) (EC 2.3.1.51), encoded by 0000000.0.peg.1407 or 0000000.0.peg.769.
- CTP + H+ + 1,2-dioctadec-11-enoyl-sn-glycerol 3-phosphate → CDP-1,2-dioctadec-11-enoylglycerol + Diphosphate in the cytosol. CDP-diacylglycerol synthetase (n-C18:1) (EC 2.7.7.41), encoded by 0000000.0.peg.990.
- CDP-1,2-dioctadec-11-enoylglycerol + Glycerol 3-phosphate → CMP + H+ + Phosphatidylglycerophosphate (dioctadec-11-enoyl, n-C18:1) in the cytosol. Phosphatidylglycerol synthase (n-C18:1) (EC 2.7.8.5), encoded by 0000000.0.peg.753.
- sn-Glycero-3-phosphocholine + H2O → Choline + Glycerol 3-phosphate + H+ in the cytosol. Glycerophosphodiester phosphodiesterase (Glycerophosphocholine) (EC 3.1.4.46), encoded by 0000000.0.peg.72.
- Glycerol 3-phosphate + Myristoyl-ACP (n-C14:0ACP) → 1-tetradecanoyl-sn-glycerol 3-phosphate + acyl carrier protein in the cytosol. glycerol-3-phosphate acyltransferase (C14:0) (EC 2.3.1.15), no gene assigned.
- 1-tetradecanoyl-sn-glycerol 3-phosphate + Myristoyl-ACP (n-C14:0ACP) → acyl carrier protein + 1,2-ditetradecanoyl-sn-glycerol 3-phosphate in the cytosol. 1-tetradecanoyl-sn-glycerol 3-phosphate O-acyltransferase (n-C14:0) (EC 2.3.1.51), encoded by 0000000.0.peg.1407 or 0000000.0.peg.769.
- 1-tetradecanoyl-sn-glycerol 3-phosphate + H2O → Glycerol 3-phosphate + H+ + tetradecanoate (n-C14:0) in the cytosol. Lysophospholipase L1 (2-acylglycerophosphotidate, n-C14:0) (EC 3.1.1.5), encoded by 0000000.0.peg.289.
- Glycerol 3-phosphate + Octadecanoyl-ACP (n-C18:0ACP) → 1-octadecanoyl-sn-glycerol 3-phosphate + acyl carrier protein in the cytosol. glycerol-3-phosphate acyltransferase (C18:0) (EC 2.3.1.15), no gene assigned.
- 1-octadecanoyl-sn-glycerol 3-phosphate + Octadecanoyl-ACP (n-C18:0ACP) → acyl carrier protein + 1,2-dioctadecanoyl-sn-glycerol 3-phosphate in the cytosol. 1-octadecanoyl-sn-glycerol 3-phosphate O-acyltransferase (n-C18:0) (EC 2.3.1.51), encoded by 0000000.0.peg.1407 or 0000000.0.peg.769.
- 1-octadecanoyl-sn-glycerol 3-phosphate + H2O → Glycerol 3-phosphate + H+ + octadecanoate (n-C18:0) in the cytosol. Lysophospholipase L1 (2-acylglycerophosphotidate, n-C18:0) (EC 3.1.1.5), encoded by 0000000.0.peg.289.
- Glycerol 3-phosphate + NAD+ ⇌ Dihydroxyacetone phosphate + H+ + NADH in the cytosol. glycerol-3-phosphate dehydrogenase (NAD) (EC 1.1.1.94), encoded by 0000000.0.peg.1408.
- 1-acyl-sn-glycerol 3-phosphate(2-) + H2O → laurate + Glycerol 3-phosphate + H+ in the cytosol. Lysophospholipase L1 (2-acylglycerophosphotidate, n-C12:0) (EC 3.1.1.5), encoded by 0000000.0.peg.289.
- 1-tetradec-7-enoyl-sn-glycerol 3-phosphate + H2O → Glycerol 3-phosphate + H+ + tetradecenoate (n-C14:1) in the cytosol. Lysophospholipase L1 (2-acylglycerophosphotidate, n-C14:1) (EC 3.1.1.5), encoded by 0000000.0.peg.289.
- 1-hexadecanoyl-sn-glycerol 3-phosphate + H2O → Glycerol 3-phosphate + H+ + Hexadecanoate (n-C16:0) in the cytosol. Lysophospholipase L1 (2-acylglycerophosphotidate, n-C16:0) (EC 3.1.1.5), encoded by 0000000.0.peg.289.
- 1-hexadec-9-enoyl-sn-glycerol 3-phosphate + H2O → Glycerol 3-phosphate + H+ + Hexadecenoate (n-C16:1) in the cytosol. Lysophospholipase L1 (2-acylglycerophosphotidate, n-C16:1) (EC 3.1.1.5), encoded by 0000000.0.peg.289.
- 1-octadec-11-enoyl-sn-glycerol 3-phosphate + H2O → Glycerol 3-phosphate + H+ + octadecenoate (n-C18:1) in the cytosol. Lysophospholipase L1 (2-acylglycerophosphotidate, n-C18:1) (EC 3.1.1.5), encoded by 0000000.0.peg.289.
- 1-Acyl-sn-glycero-3-phosphoethanolamine (n-C12:0) + H2O → laurate + sn-Glycero-3-phosphoethanolamine + H+ in the cytosol. Lysophospholipase L1 (2-acylglycerophosphoethanolamine, n-C12:0) (EC 3.1.1.5), encoded by 0000000.0.peg.289.
- sn-Glycero-3-phosphoethanolamine + H2O → etha + Glycerol 3-phosphate + H+ in the cytosol. Glycerophosphodiester phosphodiesterase (Glycerophosphoethanolamine) (EC 3.1.4.46), encoded by 0000000.0.peg.72.
- 1-Acyl-sn-glycero-3-phosphoethanolamine (n-C14:0) + H2O → sn-Glycero-3-phosphoethanolamine + H+ + tetradecanoate (n-C14:0) in the cytosol. Lysophospholipase L1 (2-acylglycerophosphoethanolamine, n-C14:0) (EC 3.1.1.5), encoded by 0000000.0.peg.289.
- 1-Acyl-sn-glycero-3-phosphoethanolamine (n-C14:1) + H2O → sn-Glycero-3-phosphoethanolamine + H+ + tetradecenoate (n-C14:1) in the cytosol. Lysophospholipase L1 (2-acylglycerophosphoethanolamine, n-C14:1) (EC 3.1.1.5), encoded by 0000000.0.peg.289.
- 1-Acyl-sn-glycero-3-phosphoethanolamine (n-C16:0) + H2O → sn-Glycero-3-phosphoethanolamine + H+ + Hexadecanoate (n-C16:0) in the cytosol. Lysophospholipase L1 (2-acylglycerophosphoethanolamine, n-C16:0) (EC 3.1.1.5), encoded by 0000000.0.peg.289.
- 1-Acyl-sn-glycero-3-phosphoethanolamine (n-C16:1) + H2O → sn-Glycero-3-phosphoethanolamine + H+ + Hexadecenoate (n-C16:1) in the cytosol. Lysophospholipase L1 (2-acylglycerophosphoethanolamine, n-C16:1) (EC 3.1.1.5), encoded by 0000000.0.peg.289.
- 1-Acyl-sn-glycero-3-phosphoethanolamine (n-C18:0) + H2O → sn-Glycero-3-phosphoethanolamine + H+ + octadecanoate (n-C18:0) in the cytosol. Lysophospholipase L1 (2-acylglycerophosphoethanolamine, n-C18:0) (EC 3.1.1.5), encoded by 0000000.0.peg.289.
- 1-Acyl-sn-glycero-3-phosphoethanolamine (n-C18:1) + H2O → sn-Glycero-3-phosphoethanolamine + H+ + octadecenoate (n-C18:1) in the cytosol. Lysophospholipase L1 (2-acylglycerophosphoethanolamine, n-C18:1) (EC 3.1.1.5), encoded by 0000000.0.peg.289.
- 1-Acyl-sn-glycero-3-phosphoglycerol (n-C12:0) + H2O → laurate + Glycerophosphoglycerol + H+ in the cytosol. Lysophospholipase L1 (2-acylglycerophosphoglycerol, n-C12:0) (EC 3.1.1.5), encoded by 0000000.0.peg.289.
- Glycerophosphoglycerol + H2O → Glycerol 3-phosphate + Glycerol + H+ in the cytosol. Glycerophosphodiester phosphodiesterase (Glycerophosphoglycerol) (EC 3.1.4.46), encoded by 0000000.0.peg.72.
- 1-Acyl-sn-glycero-3-phosphoglycerol (n-C14:0) + H2O → Glycerophosphoglycerol + H+ + tetradecanoate (n-C14:0) in the cytosol. Lysophospholipase L1 (2-acylglycerophosphoglycerol, n-C14:0) (EC 3.1.1.5), encoded by 0000000.0.peg.289.
- 1-Acyl-sn-glycero-3-phosphoglycerol (n-C14:1) + H2O → Glycerophosphoglycerol + H+ + tetradecenoate (n-C14:1) in the cytosol. Lysophospholipase L1 (2-acylglycerophosphoglycerol, n-C14:1) (EC 3.1.1.5), encoded by 0000000.0.peg.289.
- 1-Acyl-sn-glycero-3-phosphoglycerol (n-C16:0) + H2O → Glycerophosphoglycerol + H+ + Hexadecanoate (n-C16:0) in the cytosol. Lysophospholipase L1 (2-acylglycerophosphoglycerol, n-C16:0) (EC 3.1.1.5), encoded by 0000000.0.peg.289.
- 1-Acyl-sn-glycero-3-phosphoglycerol (n-C16:1) + H2O → Glycerophosphoglycerol + H+ + Hexadecenoate (n-C16:1) in the cytosol. Lysophospholipase L1 (2-acylglycerophosphoglycerol, n-C16:1) (EC 3.1.1.5), encoded by 0000000.0.peg.289.
- 1-Acyl-sn-glycero-3-phosphoglycerol (n-C18:0) + H2O → Glycerophosphoglycerol + H+ + octadecanoate (n-C18:0) in the cytosol. Lysophospholipase L1 (2-acylglycerophosphoglycerol, n-C18:0) (EC 3.1.1.5), encoded by 0000000.0.peg.289.
- 1-Acyl-sn-glycero-3-phosphoglycerol (n-C18:1) + H2O → Glycerophosphoglycerol + H+ + octadecenoate (n-C18:1) in the cytosol. Lysophospholipase L1 (2-acylglycerophosphoglycerol, n-C18:1) (EC 3.1.1.5), encoded by 0000000.0.peg.289.
- 2-dodecanoyl-sn-glycerol 3-phosphate + H2O → laurate + Glycerol 3-phosphate + 2 H+ in the cytosol. Lysophospholipase L2 (2-acylglycerophosphotidate, n-C12:0) (EC 3.1.1.5), encoded by 0000000.0.peg.289.
- 2-tetradecanoyl-sn-glycerol 3-phosphate + H2O → Glycerol 3-phosphate + 2 H+ + tetradecanoate (n-C14:0) in the cytosol. Lysophospholipase L2 (2-acylglycerophosphotidate, n-C14:0) (EC 3.1.1.5), encoded by 0000000.0.peg.289.
- 2-tetradec-7-enoyl-sn-glycerol 3-phosphate + H2O → Glycerol 3-phosphate + 2 H+ + tetradecenoate (n-C14:1) in the cytosol. Lysophospholipase L2 (2-acylglycerophosphotidate, n-C14:1) (EC 3.1.1.5), encoded by 0000000.0.peg.289.
- 2-hexadecanoyl-sn-glycerol 3-phosphate + H2O → Glycerol 3-phosphate + 2 H+ + Hexadecanoate (n-C16:0) in the cytosol. Lysophospholipase L2 (2-acylglycerophosphotidate, n-C16:0) (EC 3.1.1.5), encoded by 0000000.0.peg.289.
- 2-hexadec-9-enoyl-sn-glycerol 3-phosphate + H2O → Glycerol 3-phosphate + 2 H+ + Hexadecenoate (n-C16:1) in the cytosol. Lysophospholipase L2 (2-acylglycerophosphotidate, n-C16:1) (EC 3.1.1.5), encoded by 0000000.0.peg.289.
- 2-octadecanoyl-sn-glycerol 3-phosphate + H2O → Glycerol 3-phosphate + 2 H+ + octadecanoate (n-C18:0) in the cytosol. Lysophospholipase L2 (2-acylglycerophosphotidate, n-C18:0) (EC 3.1.1.5), encoded by 0000000.0.peg.289.
- 2-octadec-11-enoyl-sn-glycerol 3-phosphate + H2O → Glycerol 3-phosphate + 2 H+ + octadecenoate (n-C18:1) in the cytosol. Lysophospholipase L2 (2-acylglycerophosphotidate, n-C18:1) (EC 3.1.1.5), encoded by 0000000.0.peg.289.
- 2-Acyl-sn-glycero-3-phosphoethanolamine (n-C12:0) + H2O → laurate + sn-Glycero-3-phosphoethanolamine + H+ in the cytosol. Lysophospholipase L2 (2-acylglycerophosphoethanolamine, n-C12:0) (EC 3.1.1.5), encoded by 0000000.0.peg.289.
- 2-Acyl-sn-glycero-3-phosphoethanolamine (n-C14:0) + H2O → sn-Glycero-3-phosphoethanolamine + H+ + tetradecanoate (n-C14:0) in the cytosol. Lysophospholipase L2 (2-acylglycerophosphoethanolamine, n-C14:0) (EC 3.1.1.5), encoded by 0000000.0.peg.289.
- 2-Acyl-sn-glycero-3-phosphoethanolamine (n-C14:1) + H2O → sn-Glycero-3-phosphoethanolamine + H+ + tetradecenoate (n-C14:1) in the cytosol. Lysophospholipase L2 (2-acylglycerophosphoethanolamine, n-C14:1) (EC 3.1.1.5), encoded by 0000000.0.peg.289.
- 2-Acyl-sn-glycero-3-phosphoethanolamine (n-C16:0) + H2O → sn-Glycero-3-phosphoethanolamine + H+ + Hexadecanoate (n-C16:0) in the cytosol. Lysophospholipase L2 (2-acylglycerophosphoethanolamine, n-C16:0) (EC 3.1.1.5), encoded by 0000000.0.peg.289.
- 2-Acyl-sn-glycero-3-phosphoethanolamine (n-C16:1) + H2O → sn-Glycero-3-phosphoethanolamine + H+ + Hexadecenoate (n-C16:1) in the cytosol. Lysophospholipase L2 (2-acylglycerophosphoethanolamine, n-C16:1) (EC 3.1.1.5), encoded by 0000000.0.peg.289.
- 2-Acyl-sn-glycero-3-phosphoethanolamine (n-C18:0) + H2O → sn-Glycero-3-phosphoethanolamine + H+ + octadecanoate (n-C18:0) in the cytosol. Lysophospholipase L2 (2-acylglycerophosphoethanolamine, n-C18:0) (EC 3.1.1.5), encoded by 0000000.0.peg.289.
- 2-Acyl-sn-glycero-3-phosphoethanolamine (n-C18:1) + H2O → sn-Glycero-3-phosphoethanolamine + H+ + octadecenoate (n-C18:1) in the cytosol. Lysophospholipase L2 (2-acylglycerophosphoethanolamine, n-C18:1) (EC 3.1.1.5), encoded by 0000000.0.peg.289.
- 2-Acyl-sn-glycero-3-phosphoglycerol (n-C12:0) + H2O → laurate + Glycerophosphoglycerol + H+ in the cytosol. Lysophospholipase L2 (2-acylglycerophosphoglycerol, n-C12:0) (EC 3.1.1.5), encoded by 0000000.0.peg.289.
- 2-Acyl-sn-glycero-3-phosphoglycerol (n-C14:0) + H2O → Glycerophosphoglycerol + H+ + tetradecanoate (n-C14:0) in the cytosol. Lysophospholipase L2 (2-acylglycerophosphoglycerol, n-C14:0) (EC 3.1.1.5), encoded by 0000000.0.peg.289.
- 2-Acyl-sn-glycero-3-phosphoglycerol (n-C14:1) + H2O → Glycerophosphoglycerol + H+ + tetradecenoate (n-C14:1) in the cytosol. Lysophospholipase L2 (2-acylglycerophosphoglycerol, n-C14:1) (EC 3.1.1.5), encoded by 0000000.0.peg.289.
- 2-Acyl-sn-glycero-3-phosphoglycerol (n-C16:0) + H2O → Glycerophosphoglycerol + H+ + Hexadecanoate (n-C16:0) in the cytosol. Lysophospholipase L2 (2-acylglycerophosphoglycerol, n-C16:0) (EC 3.1.1.5), encoded by 0000000.0.peg.289.
- 2-Acyl-sn-glycero-3-phosphoglycerol (n-C16:1) + H2O → Glycerophosphoglycerol + H+ + Hexadecenoate (n-C16:1) in the cytosol. Lysophospholipase L2 (2-acylglycerophosphoglycerol, n-C16:1) (EC 3.1.1.5), encoded by 0000000.0.peg.289.
- 2-Acyl-sn-glycero-3-phosphoglycerol (n-C18:0) + H2O → Glycerophosphoglycerol + H+ + octadecanoate (n-C18:0) in the cytosol. Lysophospholipase L2 (2-acylglycerophosphoglycerol, n-C18:0) (EC 3.1.1.5), encoded by 0000000.0.peg.289.
- 2-Acyl-sn-glycero-3-phosphoglycerol (n-C18:1) + H2O → Glycerophosphoglycerol + H+ + octadecenoate (n-C18:1) in the cytosol. Lysophospholipase L2 (2-acylglycerophosphoglycerol, n-C18:1) (EC 3.1.1.5), encoded by 0000000.0.peg.289.

Genes: 0000000.0.peg.1407, 0000000.0.peg.769, 0000000.0.peg.990, 0000000.0.peg.1408, 0000000.0.peg.72, 0000000.0.peg.289, 0000000.0.peg.753